Exchange/demand reaction in Lactobacillus iners UPII 143 D
Subsystem of AGORA2 Lactobacillus iners UPII 143 D, a genome-scale metabolic model of Lactobacillus iners UPII 143 D, version 2.01. It holds 146 reactions and 119 genes.
Reactions are grouped by the subsystem they have in other AGORA2 strains.

1. Demand for ATP, Cytosolic
   ATP + H2O → ADP + H+ + phosphate  (cytoplasm)

2. DNA replication
   → DNA replication  (cytoplasm)
   Genes: HMPREF0522_RS04585 and HMPREF0522_RS01070 and (HMPREF0522_RS03530 or WP_006736530.1) and HMPREF0522_RS01485 and (ssb or HMPREF0522_RS05225) and HMPREF0522_RS05190 and HMPREF0522_RS04000 and HMPREF0522_RS02805 and (HMPREF0522_RS05210 or gyrB) and (HMPREF0522_RS03660 or HMPREF0522_RS02520) and HMPREF0522_RS03590 and HMPREF0522_RS00620 and HMPREF0522_RS02085 and (HMPREF0522_RS04215 or WP_006737451.1) and (HMPREF0522_RS03630 or WP_006737390.1) and HMPREF0522_RS03625 and unknown gene and HMPREF0522_RS00625 and HMPREF0522_RS01460 and HMPREF0522_RS05195 and unknown gene and (HMPREF0522_RS05215 or WP_006735214.1) and HMPREF0522_RS03995

3. Protein biosynthesis
   → Protein biosynthesis  (cytoplasm)
   Genes: HMPREF0522_RS05185 and HMPREF0522_RS05760 and HMPREF0522_RS05590 and HMPREF0522_RS05985 and HMPREF0522_RS05630 and HMPREF0522_RS02610 and HMPREF0522_RS05945 and HMPREF0522_RS04410 and HMPREF0522_RS04580 and HMPREF0522_RS05525 and HMPREF0522_RS05505 and HMPREF0522_RS04280 and HMPREF0522_RS00605 and HMPREF0522_RS05520 and HMPREF0522_RS04220 and HMPREF0522_RS05470 and HMPREF0522_RS01915 and HMPREF0522_RS00250 and HMPREF0522_RS00140 and HMPREF0522_RS04565 and HMPREF0522_RS02865 and HMPREF0522_RS00075 and HMPREF0522_RS03670 and HMPREF0522_RS02695 and HMPREF0522_RS05560 and HMPREF0522_RS00145 and HMPREF0522_RS05495 and HMPREF0522_RS02625 and HMPREF0522_RS03765 and HMPREF0522_RS03320 and HMPREF0522_RS05550 and HMPREF0522_RS00600 and HMPREF0522_RS05820 and HMPREF0522_RS05555 and HMPREF0522_RS04095 and HMPREF0522_RS04225 and HMPREF0522_RS05460 and HMPREF0522_RS02215 and HMPREF0522_RS05220 and HMPREF0522_RS05540 and HMPREF0522_RS02690 and HMPREF0522_RS05545 and HMPREF0522_RS05580 and HMPREF0522_RS05515 and HMPREF0522_RS05745 and HMPREF0522_RS05475 and unknown gene and HMPREF0522_RS05485 and HMPREF0522_RS04480 and HMPREF0522_RS05530 and HMPREF0522_RS05240 and HMPREF0522_RS05230 and (WP_006733234.1 or HMPREF0522_RS02080) and HMPREF0522_RS00610 and HMPREF0522_RS05940 and HMPREF0522_RS05535 and HMPREF0522_RS05490 and HMPREF0522_RS05990 and HMPREF0522_RS05625 and HMPREF0522_RS05510 and HMPREF0522_RS05480 and HMPREF0522_RS05585 and HMPREF0522_RS04255 and HMPREF0522_RS03760 and HMPREF0522_RS02785 and HMPREF0522_RS01805 and HMPREF0522_RS05935 and HMPREF0522_RS04570 and HMPREF0522_RS04740 and HMPREF0522_RS05420 and HMPREF0522_RS05500 and HMPREF0522_RS04275 and HMPREF0522_RS05465 and HMPREF0522_RS02195 and HMPREF0522_RS02560 and HMPREF0522_RS04485 and HMPREF0522_RS05600

4. RNA transcription
   → RNA transcription  (cytoplasm)
   Genes: HMPREF0522_RS05085 and HMPREF0522_RS06095 and unknown genes and HMPREF0522_RS02615 and HMPREF0522_RS05705 and HMPREF0522_RS05080 and (rnpA or HMPREF0522_RS05180) and (rpoD or HMPREF0522_RS04210) and HMPREF0522_RS03570 and HMPREF0522_RS05595 and (WP_006731787.1 or HMPREF0522_RS02810) and HMPREF0522_RS05710

Boundary reactions, cytoplasm, leaves the system: 5-deoxyribose; Sodium; L-homocysteine; KDO(2)-lipid IV(A) with laurate; teichuronic acid (GlcA + GalNac, 45 repeating unit).

Boundary reactions, extracellular, both ways: meso-2,6-Diaminoheptanedioate; 4-Aminobenzoate; 4-Amino-5-hydroxymethyl-2-methylpyrimidine; 4-hydroxybenzoate; 5-Fluorouracil; chenodeoxycholate; protein-linked serine or threonine residue (O-glycosylation site); T antigen (core 1); Tn antigen; Acetate; Acetaldehyde; N-acetyl-D-galactosamine; N-acetyl-D-glucosamine; N-acetylneuraminate; D-alanine; L-alanine; L-alanyl-L-aspartate; L-alanyl-L-glutamine; L-alanyl-L-glutamate; L-alanylglycine; L-alanyl-L-histidine; L-alanyl-L-leucine; L-alanyl-L-threonine; Allantoin; L-arabinose; Arbutin; L-arginine; calcium(2+); Cadmium; L-cysteinylglycine; Cholate; Chloride; Carbon dioxide; Co2+; Core 2; Core 3; Core 4; Core 5; Core 6; Core 7; Core 8; cytosine; Cu2+; deoxycholic acid; Dextrin; glycochenodeoxycholate; disialyl-T antigen; Ethanol; F1alpha; 5-Fluorocytosine; Fe3+; Folate; D-Fructose; D-Galactose; galactitol; D-Glucosamine; glycocholate; D-glucose; L-glutamine; Glycine; Glycyl-L-asparagine; Glycyl-L-aspartate; Glycerol; Glycerol 3-phosphate; Gly-Cys; Glycyl-L-glutamine; Glycyl-L-glutamate; Glycylleucine; Glycyl-L-methionine; Glycylphenylalanine; Glycylproline; Glycyl-L-tyrosine; GlcNAc-alpha-1,4-Core 1; GlcNAc-alpha-1,4-Core 2; proton; Water; L-histidine; Hypoxanthine; L-isoleucine; potassium; L-lactate; Lactose; L-leucine; L-lysine; Maltose; Maltohexaose; maltotriose; D-Mannose; D-Methionine; L-methionine; L-methionyl-L-alanine; L-methionine-R-sulfoxide; L-Methionine Sulfoxide; magnesium; Mn2+; D-Mannitol; Menaquinone 7; Sodium; Nicotinate; Ammonium; O2; octadecanoate (n-C18:0); L-phenylalanine; Protoheme; hydrogenphosphate; (R)-Pantothenate; Diphosphate; L-proline; Putrescine; Pyridoxine; Riboflavin; sialyl-T antigen; sialyl-Tn antigen; Salicin; D-glucitol; D-serine; L-serine; Siroheme; sulfate; Spermidine; Succinate; Sucrose; Taurine; taurocholate; taurochenodeoxycholate; Taurodeoxycholic acid; Thiamin; L-threonine; Trehalose; L-tryptophan; L-tyrosine; uracil; L-valine; Xanthine; Zinc.

Boundary reactions, cytoplasm, both ways: Produced biomass; Peptidoglycan polymer (n-1 subunits).

Genes: HMPREF0522_RS04585, HMPREF0522_RS01070, HMPREF0522_RS03530, WP_006736530.1, HMPREF0522_RS01485, ssb, HMPREF0522_RS05225, HMPREF0522_RS05190, HMPREF0522_RS04000, HMPREF0522_RS02805, HMPREF0522_RS05210, gyrB, HMPREF0522_RS03660, HMPREF0522_RS02520, HMPREF0522_RS03590, HMPREF0522_RS00620, HMPREF0522_RS02085, HMPREF0522_RS04215, WP_006737451.1, HMPREF0522_RS03630, WP_006737390.1, HMPREF0522_RS03625, HMPREF0522_RS00625, HMPREF0522_RS01460, HMPREF0522_RS05195, HMPREF0522_RS05215, WP_006735214.1, HMPREF0522_RS03995, HMPREF0522_RS05185, HMPREF0522_RS05760, HMPREF0522_RS05590, HMPREF0522_RS05985, HMPREF0522_RS05630, HMPREF0522_RS02610, HMPREF0522_RS05945, HMPREF0522_RS04410, HMPREF0522_RS04580, HMPREF0522_RS05525, HMPREF0522_RS05505, HMPREF0522_RS04280, HMPREF0522_RS00605, HMPREF0522_RS05520, HMPREF0522_RS04220, HMPREF0522_RS05470, HMPREF0522_RS01915, HMPREF0522_RS00250, HMPREF0522_RS00140, HMPREF0522_RS04565, HMPREF0522_RS02865, HMPREF0522_RS00075, HMPREF0522_RS03670, HMPREF0522_RS02695, HMPREF0522_RS05560, HMPREF0522_RS00145, HMPREF0522_RS05495, HMPREF0522_RS02625, HMPREF0522_RS03765, HMPREF0522_RS03320, HMPREF0522_RS05550, HMPREF0522_RS00600, HMPREF0522_RS05820, HMPREF0522_RS05555, HMPREF0522_RS04095, HMPREF0522_RS04225, HMPREF0522_RS05460, HMPREF0522_RS02215, HMPREF0522_RS05220, HMPREF0522_RS05540, HMPREF0522_RS02690, HMPREF0522_RS05545, HMPREF0522_RS05580, HMPREF0522_RS05515, HMPREF0522_RS05745, HMPREF0522_RS05475, HMPREF0522_RS05485, HMPREF0522_RS04480, HMPREF0522_RS05530, HMPREF0522_RS05240, HMPREF0522_RS05230, WP_006733234.1, HMPREF0522_RS02080, HMPREF0522_RS00610, HMPREF0522_RS05940, HMPREF0522_RS05535, HMPREF0522_RS05490, HMPREF0522_RS05990, HMPREF0522_RS05625, HMPREF0522_RS05510, HMPREF0522_RS05480, HMPREF0522_RS05585, HMPREF0522_RS04255, HMPREF0522_RS03760, HMPREF0522_RS02785, HMPREF0522_RS01805, HMPREF0522_RS05935, HMPREF0522_RS04570, HMPREF0522_RS04740, HMPREF0522_RS05420, HMPREF0522_RS05500, HMPREF0522_RS04275, HMPREF0522_RS05465, HMPREF0522_RS02195, HMPREF0522_RS02560, HMPREF0522_RS04485, HMPREF0522_RS05600, HMPREF0522_RS05085, HMPREF0522_RS06095, HMPREF0522_RS02615, HMPREF0522_RS05705, HMPREF0522_RS05080, rnpA, HMPREF0522_RS05180, rpoD, HMPREF0522_RS04210, HMPREF0522_RS03570, HMPREF0522_RS05595, WP_006731787.1, HMPREF0522_RS02810, HMPREF0522_RS05710